Pathway: 2-Oxocarboxylic acid metabolism - Pseudomyxococcus flavus
KEGG pathway pfly01210
Organism: Pseudomyxococcus flavus (Prokaryotes > Bacteria > Myxococcota > Pseudomyxococcus)
Genes are placed on KEGG's reference pathway by orthology. The organism may not use every step.
Only part of this genome's gene assignments is listed here.
Class: Pathway map

## Citrate cycle, first carbon oxidation, oxaloacetate => 2-oxoglutarate (module M00010, complete in this genome)
Step 1: Oxaloacetate + Acetyl-CoA => Citrate. Reaction R00351.
Step 2: Citrate => Isocitrate. Citrate <=> cis-Aconitate + H2O (R01325, EC 4.2.1.3). Catalysed by aconitate hydratase A / 2-methylisocitrate dehydratase: acnA (VZL07_20850). Then: Isocitrate <=> cis-Aconitate + H2O (R01900, EC 4.2.1.3). Catalysed by aconitate hydratase A / 2-methylisocitrate dehydratase: acnA. Alternatively: Citrate <=> Isocitrate (R01324, EC 4.2.1.3). Catalysed by aconitate hydratase A / 2-methylisocitrate dehydratase: acnA.
Step 3: Isocitrate => 2-Oxoglutarate. Isocitrate + NADP+ <=> Oxalosuccinate + NADPH + H+ (R01899, EC 1.1.1.42). Catalysed by isocitrate dehydrogenase: icd (VZL07_33245). Then: Oxalosuccinate <=> 2-Oxoglutarate + CO2 (R00268, EC 1.1.1.42). Catalysed by isocitrate dehydrogenase: icd. Alternatively: Isocitrate + NADP+ <=> 2-Oxoglutarate + CO2 + NADPH + H+ (R00267, EC 1.1.1.42). Catalysed by isocitrate dehydrogenase: icd.

## Ornithine biosynthesis, glutamate => ornithine (module M00028, partly present)
Step 1: L-Glutamate => N-Acetyl-L-glutamate. Reaction R00259.
Step 2: N-Acetyl-L-glutamate => N-Acetyl-L-glutamate 5-phosphate. ATP + N-Acetyl-L-glutamate <=> ADP + N-Acetyl-L-glutamate 5-phosphate (R02649, EC 2.7.2.8). Catalysed by acetylglutamate kinase: argB (VZL07_02150).
Step 3: N-Acetyl-L-glutamate 5-phosphate => N-Acetyl-L-glutamate 5-semialdehyde. Reaction R03443.
Step 4: N-Acetyl-L-glutamate 5-semialdehyde => N-Acetylornithine. N-Acetylornithine + 2-Oxoglutarate <=> N-Acetyl-L-glutamate 5-semialdehyde + L-Glutamate (R02283, EC 2.6.1.11). Catalysed by acetylornithine/N-succinyldiaminopimelate aminotransferase: VZL07_30075.
Step 5: N-Acetylornithine => L-Ornithine. N-Acetylornithine + H2O <=> Acetate + L-Ornithine (R00669, EC 3.5.1.16). Catalysed by acetylornithine deacetylase: argE (VZL07_19365).

## Ectoine biosynthesis, aspartate => ectoine (module M00033, partly present)
Step 1: L-Aspartate => 4-Phospho-L-aspartate. ATP + L-Aspartate <=> ADP + 4-Phospho-L-aspartate (R00480, EC 2.7.2.4). Catalysed by aspartate kinase: VZL07_32880.
Step 2: 4-Phospho-L-aspartate => L-Aspartate 4-semialdehyde. L-Aspartate 4-semialdehyde + Orthophosphate + NADP+ <=> 4-Phospho-L-aspartate + NADPH + H+ (R02291, EC 1.2.1.11). Catalysed by aspartate-semialdehyde dehydrogenase: VZL07_27620.
Step 3: L-Aspartate 4-semialdehyde => L-2,4-Diaminobutanoate. L-Glutamate + L-Aspartate 4-semialdehyde <=> 2-Oxoglutarate + L-2,4-Diaminobutanoate (R06977, EC 2.6.1.76). Catalysed by diaminobutyrate-2-oxoglutarate transaminase: ectB (VZL07_29210).
Step 4: L-2,4-Diaminobutanoate => N(gamma)-Acetyldiaminobutyrate. Reaction R06978.
Step 5: N(gamma)-Acetyldiaminobutyrate => Ectoine. Reaction R06979.

## Further reactions
- LysW-gamma-L-alpha-aminoadipyl 6-phosphate => LysW-gamma-L-alpha-aminoadipate 6-semialdehyde. LysW-gamma-L-alpha-aminoadipyl 6-phosphate + NADPH + H+ <=> LysW-gamma-L-alpha-aminoadipate 6-semialdehyde + NADP+ + Orthophosphate (R09777, EC 1.2.1.103). Catalysed by [amino group carrier protein]-6-phospho-L-2-aminoadipate/5-phospho-L-glutamate reductase: argC (VZL07_02175).
- LysW-L-glutamyl 5-phosphate => LysW-L-glutamate 5-semialdehyde. LysW-L-glutamyl 5-phosphate + NADPH + H+ <=> LysW-L-glutamate 5-semialdehyde + NADP+ + Orthophosphate (R10931, EC 1.2.1.106). Catalysed by [amino group carrier protein]-6-phospho-L-2-aminoadipate/5-phospho-L-glutamate reductase: argC.
- 2-Oxoglutarate => Succinyl-CoA. 2-Oxoglutarate + CoA + NAD+ <=> Succinyl-CoA + CO2 + NADH + H+ (R08549, EC 1.2.1.105). Catalysed by dihydrolipoyl dehydrogenase: lpdA (VZL07_36550); 2-oxoglutarate dehydrogenase E2 component (dihydrolipoamide succinyltransferase): odhB (VZL07_06610).
- 2-Oxoadipate => Glutaryl-CoA. 2-Oxoadipate + CoA + NAD+ <=> Glutaryl-CoA + CO2 + NADH + H+ (R01933, EC 1.2.1.-). Catalysed by dihydrolipoyl dehydrogenase: lpdA; 2-oxoglutarate dehydrogenase E2 component (dihydrolipoamide succinyltransferase): odhB.
- 2-Oxoadipate <=> L-2-Aminoadipate. L-2-Aminoadipate + 2-Oxoglutarate <=> 2-Oxoadipate + L-Glutamate (R01939, EC 2.6.1.39). Catalysed by 2-aminoadipate transaminase: VZL07_15345.
- Pyruvate => Acetyl-CoA. Pyruvate + CoA + NAD+ <=> Acetyl-CoA + CO2 + NADH + H+ (R00209, EC 1.2.1.104). Catalysed by pyruvate dehydrogenase E1 component subunit alpha: pdhA (VZL07_28165); dihydrolipoyl dehydrogenase: lpdA.
- 3-Methyl-2-oxobutanoic acid => 2-Methylpropanoyl-CoA. 3-Methyl-2-oxobutanoic acid + CoA + NAD+ <=> 2-Methylpropanoyl-CoA + CO2 + NADH + H+ (R01210, EC 1.2.1.25). Catalysed by dihydrolipoyl dehydrogenase: lpdA.
- (S)-3-Methyl-2-oxopentanoic acid => (S)-2-Methylbutanoyl-CoA. (S)-3-Methyl-2-oxopentanoic acid + CoA + NAD+ <=> (S)-2-Methylbutanoyl-CoA + CO2 + NADH + H+ (R03171, EC 1.2.1.25). Catalysed by dihydrolipoyl dehydrogenase: lpdA.
- 4-Methyl-2-oxopentanoate => 3-Methylbutanoyl-CoA. 4-Methyl-2-oxopentanoate + CoA + NAD+ <=> 3-Methylbutanoyl-CoA + CO2 + NADH + H+ (R01651, EC 1.2.1.25). Catalysed by dihydrolipoyl dehydrogenase: lpdA.
- L-Alanine <=> Pyruvate. L-Alanine + Glyoxylate <=> Pyruvate + Glycine (R00369, EC 2.6.1.-). Catalysed by 2-aminoadipate transaminase: VZL07_15345.

## Modules complete in this genome
- Citrate cycle, first carbon oxidation, oxaloacetate => 2-oxoglutarate (M00010)
- Citrate cycle, second carbon oxidation, 2-oxoglutarate => oxaloacetate (M00011)
